One subsystem of S72_minglc_871_04-11-2021 (andreas-wagner-uzh/community-assembly-2022), a genome-scale metabolic model of an organism or community that the file does not name: 5 reactions.
The model file names no subsystems; reactions are grouped by the subsystem or pathway that their identifiers have in BiGG, VMH, KEGG or MetaCyc, so a group may be only a fragment of its pathway.

reaction | equation | compartment | EC | gene rule | PMID
Acetyl-CoA:D-glucosamine N-acetyltransferase | Acetyl-CoA + gam → CoA + N-Acetyl-D-glucosamine | cytosol | - | - | -
UDP-L-rhamnose:NADP+ 4-oxidoreductase | NADPH + H+ + UDP-4-keto-rhamnose → NADP + UDP-L-rhamnose | cytosol | - | - | -
Acetyl-CoA:D-glucosamine-6-phosphate N-acetyltransferase | Acetyl-CoA + gam6p → CoA + acgam6p | cytosol | - | - | -
N-Acetyl-D-glucosamine 1-phosphate 1,6-phosphomutase | acgam6p ⇌ 2-acetamido-2-deoxy-1-O-phosphonato-alpha-D-glucopyranose | cytosol | - | - | -
D-Glucosamine-6-phosphate ketol-isomerase(deaminating) | H2O + gam6p → NH3 + D-fructose-6-phosphate | cytosol | - | - | -

Subsystem: Amino sugar and nucleotide sugar metabolism